Pathway: Biosynthesis of secondary metabolites - Dyella sp. M7H15-1 (part 1 of 2)
KEGG pathway dye01110
Organism: Dyella sp. M7H15-1 (Prokaryotes > Bacteria > other Gammaproteobacteria > Dyella)
Projected from a reference pathway through KEGG orthologs, so not all of it need apply to this organism.
Class: Pathway map

Histidine biosynthesis, PRPP => histidine (module M00026, complete in this genome)
(1) 5-Phospho-alpha-D-ribose 1-diphosphate <=> 1-(5-Phospho-D-ribosyl)-ATP. 1-(5-Phospho-D-ribosyl)-ATP + Diphosphate <=> ATP + 5-Phospho-alpha-D-ribose 1-diphosphate (R01071, EC 2.4.2.17). Catalysed by ATP phosphoribosyltransferase: EO087_06560.
(2) 1-(5-Phospho-D-ribosyl)-ATP <=> Phosphoribosyl-AMP. 1-(5-Phospho-D-ribosyl)-ATP + H2O <=> Phosphoribosyl-AMP + Diphosphate (R04035, EC 3.6.1.31). Catalysed by phosphoribosyl-AMP cyclohydrolase / phosphoribosyl-ATP pyrophosphohydrolase: EO087_06525.
(3) Phosphoribosyl-AMP <=> 5-(5-Phospho-D-ribosylaminoformimino)-1-(5-phosphoribosyl)-imidazole-4-carboxamide. Phosphoribosyl-AMP + H2O <=> 5-(5-Phospho-D-ribosylaminoformimino)-1-(5-phosphoribosyl)-imidazole-4-carboxamide (R04037, EC 3.5.4.19). Catalysed by phosphoribosyl-AMP cyclohydrolase / phosphoribosyl-ATP pyrophosphohydrolase: EO087_06525.
(4) 5-(5-Phospho-D-ribosylaminoformimino)-1-(5-phosphoribosyl)-imidazole-4-carboxamide <=> N-(5'-Phospho-D-1'-ribulosylformimino)-5-amino-1-(5''-phospho-D-ribosyl)-4-imidazolecarboxamide (R04640, EC 5.3.1.16). Catalysed by phosphoribosylformimino-5-aminoimidazole carboxamide ribotide isomerase: hisA (EO087_06535).
(5) N-(5'-Phospho-D-1'-ribulosylformimino)-5-amino-1-(5''-phospho-D-ribosyl)-4-imidazolecarboxamide <=> D-erythro-1-(Imidazol-4-yl)glycerol 3-phosphate. N-(5'-Phospho-D-1'-ribulosylformimino)-5-amino-1-(5''-phospho-D-ribosyl)-4-imidazolecarboxamide + L-Glutamine <=> D-erythro-1-(Imidazol-4-yl)glycerol 3-phosphate + 1-(5'-Phosphoribosyl)-5-amino-4-imidazolecarboxamide + L-Glutamate (R04558, EC 4.3.2.10). Catalysed by imidazole glycerol-phosphate synthase subunit HisF: hisF (EO087_06530); imidazole glycerol-phosphate synthase subunit HisH: hisH (EO087_06540).
(6) D-erythro-1-(Imidazol-4-yl)glycerol 3-phosphate <=> 3-(Imidazol-4-yl)-2-oxopropyl phosphate. D-erythro-1-(Imidazol-4-yl)glycerol 3-phosphate <=> 3-(Imidazol-4-yl)-2-oxopropyl phosphate + H2O (R03457, EC 4.2.1.19). Catalysed by imidazoleglycerol-phosphate dehydratase / histidinol-phosphatase: hisB (EO087_06545).
(7) 3-(Imidazol-4-yl)-2-oxopropyl phosphate <=> L-Histidinol phosphate. L-Histidinol phosphate + 2-Oxoglutarate <=> 3-(Imidazol-4-yl)-2-oxopropyl phosphate + L-Glutamate (R03243, EC 2.6.1.9). Catalysed by histidinol-phosphate aminotransferase: EO087_06550.
(8) L-Histidinol phosphate <=> L-Histidinol. L-Histidinol phosphate + H2O <=> L-Histidinol + Orthophosphate (R03013, EC 3.1.3.15). Catalysed by imidazoleglycerol-phosphate dehydratase / histidinol-phosphatase: hisB; histidinol-phosphatase: EO087_14830.
(9) L-Histidinol <=> L-Histidinal. L-Histidinol + NAD+ <=> L-Histidinal + NADH + H+ (R03012, EC 1.1.1.23). Catalysed by histidinol dehydrogenase: hisD (EO087_06555).
(10) L-Histidinal <=> L-Histidine. L-Histidinal + H2O + NAD+ <=> L-Histidine + NADH + H+ (R01163, EC 1.1.1.23). Catalysed by histidinol dehydrogenase: hisD.

Riboflavin biosynthesis, plants and bacteria, GTP => riboflavin/FMN/FAD (module M00125, complete in this genome)
(1) GTP <=> 2,5-Diamino-6-(5-phospho-D-ribosylamino)pyrimidin-4(3H)-one. GTP + 4 H2O <=> Formate + 2,5-Diamino-6-(5-phospho-D-ribosylamino)pyrimidin-4(3H)-one + 2 Orthophosphate (R00425, EC 3.5.4.25). Catalysed by 3,4-dihydroxy 2-butanone 4-phosphate synthase / GTP cyclohydrolase II: ribB (EO087_07345).
(2) 2,5-Diamino-6-(5-phospho-D-ribosylamino)pyrimidin-4(3H)-one <=> 5-Amino-6-(5'-phosphoribosylamino)uracil. 2,5-Diamino-6-(5-phospho-D-ribosylamino)pyrimidin-4(3H)-one + H2O <=> 5-Amino-6-(5'-phosphoribosylamino)uracil + Ammonia (R03459, EC 3.5.4.26). Catalysed by diaminohydroxyphosphoribosylaminopyrimidine deaminase / 5-amino-6-(5-phosphoribosylamino)uracil reductase: ribD (EO087_07355).
(3) 5-Amino-6-(5'-phosphoribosylamino)uracil <=> 5-Amino-6-(5'-phospho-D-ribitylamino)uracil. 5-Amino-6-(5'-phospho-D-ribitylamino)uracil + NADP+ <=> 5-Amino-6-(5'-phosphoribosylamino)uracil + NADPH + H+ (R03458, EC 1.1.1.193). Catalysed by diaminohydroxyphosphoribosylaminopyrimidine deaminase / 5-amino-6-(5-phosphoribosylamino)uracil reductase: ribD.
(4) 5-Amino-6-(5'-phospho-D-ribitylamino)uracil <=> 5-Amino-6-(1-D-ribitylamino)uracil. 5-Amino-6-(5'-phospho-D-ribitylamino)uracil + H2O <=> 5-Amino-6-(1-D-ribitylamino)uracil + Orthophosphate (R07280, EC 3.1.3.104). Catalysed by FMN hydrolase / 5-amino-6-(5-phospho-D-ribitylamino)uracil phosphatase: EO087_14475.
(5) New starting compound: D-Ribulose 5-phosphate <=> L-3,4-Dihydroxybutan-2-one 4-phosphate. D-Ribulose 5-phosphate <=> L-3,4-Dihydroxybutan-2-one 4-phosphate + Formate (R07281, EC 4.1.99.12). Catalysed by 3,4-dihydroxy 2-butanone 4-phosphate synthase / GTP cyclohydrolase II: ribB.
(6) 5-Amino-6-(1-D-ribitylamino)uracil + L-3,4-Dihydroxybutan-2-one 4-phosphate <=> 6,7-Dimethyl-8-(D-ribityl)lumazine. 5-Amino-6-(1-D-ribitylamino)uracil + L-3,4-Dihydroxybutan-2-one 4-phosphate <=> 6,7-Dimethyl-8-(D-ribityl)lumazine + 2 H2O + Orthophosphate (R04457, EC 2.5.1.78). Catalysed by 6,7-dimethyl-8-ribityllumazine synthase: EO087_07330.
(7) 6,7-Dimethyl-8-(D-ribityl)lumazine <=> Riboflavin. 2 6,7-Dimethyl-8-(D-ribityl)lumazine <=> Riboflavin + 5-Amino-6-(1-D-ribitylamino)uracil (R00066, EC 2.5.1.9). Catalysed by riboflavin synthase: EO087_07350.
(8) Riboflavin <=> FMN. ATP + Riboflavin <=> ADP + FMN (R00549, EC 2.7.1.26). Catalysed by riboflavin kinase / FMN adenylyltransferase: EO087_02020.
(9) FMN <=> FAD. ATP + FMN <=> Diphosphate + FAD (R00161, EC 2.7.7.2). Catalysed by riboflavin kinase / FMN adenylyltransferase: EO087_02020.

Heme biosynthesis, plants and bacteria, glutamate => heme (module M00121, complete in this genome)
(1) L-Glutamate <=> L-Glutamyl-tRNA(Glu). tRNA(Glu) + L-Glutamate + ATP <=> L-Glutamyl-tRNA(Glu) + Diphosphate + AMP (R05578, EC 6.1.1.17). Catalysed by glutamyl-tRNA synthetase: EO087_05190.
(2) L-Glutamyl-tRNA(Glu) <=> (S)-4-Amino-5-oxopentanoate. L-Glutamyl-tRNA(Glu) + NADPH + H+ <=> (S)-4-Amino-5-oxopentanoate + tRNA(Glu) + NADP+ (R04109, EC 1.2.1.70). Catalysed by glutamyl-tRNA reductase: EO087_15150.
(3) (S)-4-Amino-5-oxopentanoate <=> 5-Aminolevulinate. 5-Aminolevulinate <=> (S)-4-Amino-5-oxopentanoate (R02272, EC 5.4.3.8). Catalysed by glutamate-1-semialdehyde 2,1-aminomutase: hemL (EO087_09010).
(4) 5-Aminolevulinate <=> Porphobilinogen. 2 5-Aminolevulinate <=> Porphobilinogen + 2 H2O (R00036, EC 4.2.1.24). Catalysed by porphobilinogen synthase: hemB (EO087_14000).
(5) Porphobilinogen <=> Hydroxymethylbilane. 4 Porphobilinogen + H2O <=> Hydroxymethylbilane + 4 Ammonia (R00084, EC 2.5.1.61). Catalysed by hydroxymethylbilane synthase: EO087_11530.
(6) Hydroxymethylbilane <=> Uroporphyrinogen III. Hydroxymethylbilane <=> Uroporphyrinogen III + H2O (R03165, EC 4.2.1.75). Catalysed by uroporphyrinogen-III synthase: EO087_09515.
(7) Uroporphyrinogen III <=> Coproporphyrinogen III. Uroporphyrinogen III <=> Coproporphyrinogen III + 4 CO2 (R03197, EC 4.1.1.37). Catalysed by uroporphyrinogen decarboxylase: EO087_15710.
(8) Coproporphyrinogen III <=> Protoporphyrinogen IX. Coproporphyrinogen III + Oxygen <=> Protoporphyrinogen IX + 2 CO2 + 2 H2O (R03220, EC 1.3.3.3). Catalysed by coproporphyrinogen III oxidase: EO087_10920.
(9) Protoporphyrinogen IX => Protoporphyrin. Protoporphyrinogen IX + 3 Acceptor <=> Protoporphyrin + 3 Reduced acceptor (R12605, EC 1.3.99.-). Catalysed by protoporphyrinogen IX oxidase: EO087_08170.
(10) Protoporphyrin <=> Heme. Protoporphyrin + Fe2+ <=> Heme + 2 H+ (R00310, EC 4.98.1.1). Catalysed by protoporphyrin/coproporphyrin ferrochelatase: EO087_12590.

Shikimate pathway, phosphoenolpyruvate + erythrose-4P => chorismate (module M00022, complete in this genome)
(1) Phosphoenolpyruvate + D-Erythrose 4-phosphate <=> 2-Dehydro-3-deoxy-D-arabino-heptonate 7-phosphate. Phosphoenolpyruvate + D-Erythrose 4-phosphate + H2O <=> 2-Dehydro-3-deoxy-D-arabino-heptonate 7-phosphate + Orthophosphate (R01826, EC 2.5.1.54). Catalysed by 3-deoxy-7-phosphoheptulonate synthase: EO087_02515, EO087_02570, EO087_15455.
(2) 2-Dehydro-3-deoxy-D-arabino-heptonate 7-phosphate <=> 3-Dehydroquinate. 2-Dehydro-3-deoxy-D-arabino-heptonate 7-phosphate <=> 3-Dehydroquinate + Orthophosphate (R03083, EC 4.2.3.4). Catalysed by 3-dehydroquinate synthase: EO087_15720.
(3) 3-Dehydroquinate <=> 3-Dehydroshikimate. 3-Dehydroquinate <=> 3-Dehydroshikimate + H2O (R03084, EC 4.2.1.10). Catalysed by 3-dehydroquinate dehydratase II: aroQ (EO087_09395).
(4) 3-Dehydroshikimate <=> Shikimate. Shikimate + NADP+ <=> 3-Dehydroshikimate + NADPH + H+ (R02413, EC 1.1.1.25). Catalysed by shikimate dehydrogenase: EO087_11850, EO087_14065.
(5) Shikimate <=> Shikimate 3-phosphate. ATP + Shikimate <=> ADP + Shikimate 3-phosphate (R02412, EC 2.7.1.71). Catalysed by shikimate kinase: EO087_15725.
(6) Shikimate 3-phosphate <=> 5-O-(1-Carboxyvinyl)-3-phosphoshikimate. Phosphoenolpyruvate + Shikimate 3-phosphate <=> Orthophosphate + 5-O-(1-Carboxyvinyl)-3-phosphoshikimate (R03460, EC 2.5.1.19). Catalysed by 3-phosphoshikimate 1-carboxyvinyltransferase: aroA (EO087_05950).
(7) 5-O-(1-Carboxyvinyl)-3-phosphoshikimate <=> Chorismate. 5-O-(1-Carboxyvinyl)-3-phosphoshikimate <=> Chorismate + Orthophosphate (R01714, EC 4.2.3.5). Catalysed by chorismate synthase: EO087_05270.

Tryptophan biosynthesis, chorismate => tryptophan (module M00023, complete in this genome)
(1) Chorismate <=> Anthranilate. Chorismate + Ammonia <=> Anthranilate + Pyruvate + H2O (R00985, EC 4.1.3.27). Catalysed by anthranilate synthase component I: EO087_05735; anthranilate synthase component II: EO087_05710. Alternatively: Chorismate + L-Glutamine <=> Anthranilate + Pyruvate + L-Glutamate (R00986, EC 4.1.3.27). Catalysed by anthranilate synthase component I: EO087_05735; anthranilate synthase component II: EO087_05710.
(2) Anthranilate <=> N-(5-Phospho-D-ribosyl)anthranilate. N-(5-Phospho-D-ribosyl)anthranilate + Diphosphate <=> Anthranilate + 5-Phospho-alpha-D-ribose 1-diphosphate (R01073, EC 2.4.2.18). Catalysed by anthranilate phosphoribosyltransferase: trpD (EO087_05705).
(3) N-(5-Phospho-D-ribosyl)anthranilate <=> 1-(2-Carboxyphenylamino)-1-deoxy-D-ribulose 5-phosphate (R03509, EC 5.3.1.24). Catalysed by phosphoribosylanthranilate isomerase: EO087_05245.
(4) 1-(2-Carboxyphenylamino)-1-deoxy-D-ribulose 5-phosphate <=> Indoleglycerol phosphate. 1-(2-Carboxyphenylamino)-1-deoxy-D-ribulose 5-phosphate <=> Indoleglycerol phosphate + CO2 + H2O (R03508, EC 4.1.1.48). Catalysed by indole-3-glycerol phosphate synthase: trpC (EO087_05700).
(5) Indoleglycerol phosphate <=> L-Tryptophan. L-Serine + Indoleglycerol phosphate <=> L-Tryptophan + D-Glyceraldehyde 3-phosphate + H2O (R02722, EC 4.2.1.20). Catalysed by tryptophan synthase alpha chain: EO087_05235; tryptophan synthase beta chain: trpB (EO087_05240).

Threonine biosynthesis, aspartate => homoserine => threonine (module M00018, complete in this genome)
(1) L-Aspartate <=> 4-Phospho-L-aspartate. ATP + L-Aspartate <=> ADP + 4-Phospho-L-aspartate (R00480, EC 2.7.2.4). Catalysed by bifunctional diaminopimelate decarboxylase / aspartate kinase: EO087_15585.
(2) 4-Phospho-L-aspartate <=> L-Aspartate 4-semialdehyde. L-Aspartate 4-semialdehyde + Orthophosphate + NADP+ <=> 4-Phospho-L-aspartate + NADPH + H+ (R02291, EC 1.2.1.11). Catalysed by aspartate-semialdehyde dehydrogenase: EO087_05265.
(3) L-Aspartate 4-semialdehyde <=> L-Homoserine. L-Homoserine + NAD+ <=> L-Aspartate 4-semialdehyde + NADH + H+ (R01773, EC 1.1.1.3). Catalysed by homoserine dehydrogenase: EO087_14180. Alternatively: L-Homoserine + NADP+ <=> L-Aspartate 4-semialdehyde + NADPH + H+ (R01775, EC 1.1.1.3). Catalysed by homoserine dehydrogenase: EO087_14180.
(4) L-Homoserine <=> O-Phospho-L-homoserine. ATP + L-Homoserine <=> ADP + O-Phospho-L-homoserine (R01771, EC 2.7.1.39). Catalysed by homoserine kinase: EO087_10780.
(5) O-Phospho-L-homoserine <=> L-Threonine. O-Phospho-L-homoserine + H2O <=> L-Threonine + Orthophosphate (R01466, EC 4.2.3.1). Catalysed by threonine synthase: EO087_10785.

Leucine biosynthesis, 2-oxoisovalerate => 2-oxoisocaproate (module M00432, complete in this genome)
(1) 3-Methyl-2-oxobutanoic acid + Acetyl-CoA <=> alpha-Isopropylmalate. alpha-Isopropylmalate + CoA <=> Acetyl-CoA + 3-Methyl-2-oxobutanoic acid + H2O (R01213, EC 2.3.3.13). Catalysed by 2-isopropylmalate synthase: EO087_11185.
(2) alpha-Isopropylmalate <=> (2R,3S)-3-Isopropylmalate. alpha-Isopropylmalate <=> 2-Isopropylmaleate + H2O (R03968, EC 4.2.1.33). Catalysed by 3-isopropylmalate/(R)-2-methylmalate dehydratase large subunit: leuC (EO087_11190); 3-isopropylmalate/(R)-2-methylmalate dehydratase small subunit: leuD (EO087_11195). Then: (2R,3S)-3-Isopropylmalate <=> 2-Isopropylmaleate + H2O (R04001, EC 4.2.1.33). Catalysed by 3-isopropylmalate/(R)-2-methylmalate dehydratase large subunit: leuC; 3-isopropylmalate/(R)-2-methylmalate dehydratase small subunit: leuD.
(3) (2R,3S)-3-Isopropylmalate => 4-Methyl-2-oxopentanoate. (2R,3S)-3-Isopropylmalate + NAD+ <=> (2S)-2-Isopropyl-3-oxosuccinate + NADH + H+ (R04426, EC 1.1.1.85). Catalysed by 3-isopropylmalate dehydrogenase: leuB (EO087_11200). Then: 4-Methyl-2-oxopentanoate + CO2 <=> (2S)-2-Isopropyl-3-oxosuccinate (R01652). Non-enzymatic.

dTDP-L-Rha biosynthesis, Glc-1P => dTDP-L-Rha (module M00793, complete in this genome)
(1) D-Glucose 1-phosphate <=> dTDP-glucose. dTTP + D-Glucose 1-phosphate <=> Diphosphate + dTDP-glucose (R02328, EC 2.7.7.24). Catalysed by glucose-1-phosphate thymidylyltransferase: rfbA (EO087_13815).
(2) dTDP-glucose <=> dTDP-4-oxo-6-deoxy-D-glucose. dTDP-glucose <=> dTDP-4-oxo-6-deoxy-D-glucose + H2O (R06513, EC 4.2.1.46). Catalysed by dTDP-glucose 4,6-dehydratase: rfbB (EO087_13820).
(3) dTDP-4-oxo-6-deoxy-D-glucose <=> dTDP-4-dehydro-beta-L-rhamnose (R06514, EC 5.1.3.13). Catalysed by dTDP-4-dehydrorhamnose 3,5-epimerase: rfbC (EO087_13810).
(4) dTDP-4-dehydro-beta-L-rhamnose <=> dTDP-L-rhamnose. dTDP-L-rhamnose + NADP+ <=> dTDP-4-dehydro-beta-L-rhamnose + NADPH + H+ (R02777, EC 1.1.1.133). Catalysed by dTDP-4-dehydrorhamnose reductase: rfbD (EO087_13805).

Phenylalanine biosynthesis, chorismate => phenylpyruvate => phenylalanine (module M00024, complete in this genome)
(1) Chorismate <=> Prephenate (R01715, EC 5.4.99.5). Catalysed by chorismate mutase / prephenate dehydratase: pheA (EO087_05955).
(2) Prephenate <=> Phenylpyruvate. Prephenate <=> Phenylpyruvate + H2O + CO2 (R01373, EC 4.2.1.51). Catalysed by chorismate mutase / prephenate dehydratase: pheA.
(3) Phenylpyruvate <=> L-Phenylalanine. L-Phenylalanine + 2-Oxoglutarate <=> Phenylpyruvate + L-Glutamate (R00694, EC 2.6.1.1, 2.6.1.57, 2.6.1.9). Catalysed by aspartate aminotransferase: EO087_04980; histidinol-phosphate aminotransferase: EO087_06550; aromatic-amino-acid transaminase: EO087_11165.

C10-C20 isoprenoid biosynthesis, bacteria (module M00364, complete in this genome)
(1) Dimethylallyl diphosphate + Isopentenyl diphosphate <=> Geranyl diphosphate. Dimethylallyl diphosphate + Isopentenyl diphosphate <=> Diphosphate + Geranyl diphosphate (R01658, EC 2.5.1.1). Catalysed by farnesyl diphosphate synthase: EO087_12850.
(2) Geranyl diphosphate + Isopentenyl diphosphate <=> trans,trans-Farnesyl diphosphate. Geranyl diphosphate + Isopentenyl diphosphate <=> Diphosphate + trans,trans-Farnesyl diphosphate (R02003, EC 2.5.1.10). Catalysed by farnesyl diphosphate synthase: EO087_12850.
(3) trans,trans-Farnesyl diphosphate + Isopentenyl diphosphate <=> Geranylgeranyl diphosphate. Reaction R02061. No gene is listed for this step.

Ubiquinone biosynthesis, prokaryotes, chorismate (+ polyprenyl-PP) => ubiquinol (module M00117, partly present)
(1) Chorismate <=> 4-Hydroxybenzoate. 4-Hydroxybenzoate + Pyruvate <=> Chorismate (R01302, EC 4.1.3.40). Catalysed by chorismate lyase / 3-hydroxybenzoate synthase: EO087_10955.
(2) 4-Hydroxybenzoate + all-trans-Polyprenyl diphosphate <=> 4-Hydroxy-3-polyprenylbenzoate. all-trans-Polyprenyl diphosphate + 4-Hydroxybenzoate <=> 4-Hydroxy-3-polyprenylbenzoate + Diphosphate (R05000, EC 2.5.1.39). Catalysed by 4-hydroxybenzoate polyprenyltransferase: EO087_11205.
(3) 4-Hydroxy-3-polyprenylbenzoate <=> 2-Polyprenylphenol. Reaction R04985. No gene is listed for this step.
(4) 2-Polyprenylphenol <=> 2-Polyprenyl-6-hydroxyphenol. 2-Polyprenylphenol + NADPH + H+ + Oxygen <=> 2-Polyprenyl-6-hydroxyphenol + NADP+ + H2O (R08768, EC 1.14.13.240). Catalysed by 2-polyprenylphenol 6-hydroxylase: EO087_08795.
(5) 2-Polyprenyl-6-hydroxyphenol <=> 2-Polyprenyl-6-methoxyphenol. 2-Polyprenyl-6-hydroxyphenol + S-Adenosyl-L-methionine <=> 2-Polyprenyl-6-methoxyphenol + S-Adenosyl-L-homocysteine (R08769, EC 2.1.1.222). Catalysed by 2-polyprenyl-6-hydroxyphenyl methylase / 3-demethylubiquinone-9 3-methyltransferase: ubiG (EO087_08275).
(6) 2-Polyprenyl-6-methoxyphenol <=> 2-Methoxy-6-all-trans-polyprenyl-1,4-benzoquinol. 2-Polyprenyl-6-methoxyphenol + Oxygen <=> 2-Methoxy-6-all-trans-polyprenyl-1,4-benzoquinol + H2O (R12658, EC 1.14.13.-). Catalysed by 2-octaprenyl-6-methoxyphenol hydroxylase: EO087_08800.
(7) 2-Methoxy-6-all-trans-polyprenyl-1,4-benzoquinol <=> 5-Methoxy-2-methyl-3-(all-trans-polyprenyl)benzene-1,4-diol. S-Adenosyl-L-methionine + 2-Methoxy-6-all-trans-polyprenyl-1,4-benzoquinol <=> S-Adenosyl-L-homocysteine + 5-Methoxy-2-methyl-3-(all-trans-polyprenyl)benzene-1,4-diol (R09737, EC 2.1.1.201). Catalysed by demethylmenaquinone methyltransferase / 2-methoxy-6-polyprenyl-1,4-benzoquinol methylase: ubiE (EO087_11130).
(8) 5-Methoxy-2-methyl-3-(all-trans-polyprenyl)benzene-1,4-diol <=> 3-Demethylubiquinol. 5-Methoxy-2-methyl-3-(all-trans-polyprenyl)benzene-1,4-diol + Reduced acceptor + Oxygen <=> 3-Demethylubiquinol + Acceptor + H2O (R12067, EC 1.14.99.60). Catalysed by 3-demethoxyubiquinol 3-hydroxylase: coq7 (EO087_08630).
(9) 3-Demethylubiquinol <=> Ubiquinol. S-Adenosyl-L-methionine + 3-Demethylubiquinol <=> S-Adenosyl-L-homocysteine + Ubiquinol (R12657, EC 2.1.1.64). Catalysed by 2-polyprenyl-6-hydroxyphenyl methylase / 3-demethylubiquinone-9 3-methyltransferase: ubiG.

Lysine biosynthesis, DAP aminotransferase pathway, aspartate => lysine (module M00527, partly present)
(1) L-Aspartate <=> 4-Phospho-L-aspartate. Reaction R00480 (EO087_15585), as in step 1 of module M00018.
(2) 4-Phospho-L-aspartate <=> L-Aspartate 4-semialdehyde. Reaction R02291 (EO087_05265), as in step 2 of module M00018.
(3) L-Aspartate 4-semialdehyde <=> (2S,4S)-4-Hydroxy-2,3,4,5-tetrahydrodipicolinate. L-Aspartate 4-semialdehyde + Pyruvate <=> (2S,4S)-4-Hydroxy-2,3,4,5-tetrahydrodipicolinate + H2O (R10147, EC 4.3.3.7). Catalysed by 4-hydroxy-tetrahydrodipicolinate synthase: EO087_02300.
(4) (2S,4S)-4-Hydroxy-2,3,4,5-tetrahydrodipicolinate <=> 2,3,4,5-Tetrahydrodipicolinate. 2,3,4,5-Tetrahydrodipicolinate + NAD+ + H2O <=> (2S,4S)-4-Hydroxy-2,3,4,5-tetrahydrodipicolinate + NADH + H+ (R04198, EC 1.17.1.8). Catalysed by 4-hydroxy-tetrahydrodipicolinate reductase: EO087_04465. Alternatively: 2,3,4,5-Tetrahydrodipicolinate + NADP+ + H2O <=> (2S,4S)-4-Hydroxy-2,3,4,5-tetrahydrodipicolinate + NADPH + H+ (R04199, EC 1.17.1.8). Catalysed by 4-hydroxy-tetrahydrodipicolinate reductase: EO087_04465.
(5) 2,3,4,5-Tetrahydrodipicolinate <=> LL-2,6-Diaminoheptanedioate. Reaction R07613. No gene is listed for this step.
(6) LL-2,6-Diaminoheptanedioate <=> meso-2,6-Diaminoheptanedioate (R02735, EC 5.1.1.7). Catalysed by diaminopimelate epimerase: EO087_11825.
(7) meso-2,6-Diaminoheptanedioate <=> L-Lysine. meso-2,6-Diaminoheptanedioate <=> L-Lysine + CO2 (R00451, EC 4.1.1.20). Catalysed by bifunctional diaminopimelate decarboxylase / aspartate kinase: EO087_15585.

C5 isoprenoid biosynthesis, mevalonate pathway (module M00095, partly present)
(1) Acetyl-CoA <=> Acetoacetyl-CoA. 2 Acetyl-CoA <=> CoA + Acetoacetyl-CoA (R00238, EC 2.3.1.16, 2.3.1.9). Catalysed by acetyl-CoA C-acetyltransferase: EO087_12130, EO087_15920; acetyl-CoA acyltransferase: EO087_00900.
(2) Acetoacetyl-CoA + Acetyl-CoA <=> (S)-3-Hydroxy-3-methylglutaryl-CoA. (S)-3-Hydroxy-3-methylglutaryl-CoA + CoA <=> Acetyl-CoA + H2O + Acetoacetyl-CoA (R01978, EC 2.3.3.10). Catalysed by hydroxymethylglutaryl-CoA synthase: EO087_11430.
(3) (S)-3-Hydroxy-3-methylglutaryl-CoA <=> (R)-Mevalonate. Reaction R02082. No gene is listed for this step.
(4) (R)-Mevalonate <=> (R)-5-Phosphomevalonate. Reaction R02245. No gene is listed for this step.
(5) (R)-5-Phosphomevalonate <=> (R)-5-Diphosphomevalonate. ATP + (R)-5-Phosphomevalonate <=> ADP + (R)-5-Diphosphomevalonate (R03245, EC 2.7.4.2). Catalysed by phosphomevalonate kinase: EO087_12935.
(6) (R)-5-Diphosphomevalonate <=> Isopentenyl diphosphate. ATP + (R)-5-Diphosphomevalonate <=> ADP + Orthophosphate + Isopentenyl diphosphate + CO2 (R01121, EC 4.1.1.33). Catalysed by diphosphomevalonate decarboxylase: mvaD (EO087_12930).
(7) Isopentenyl diphosphate <=> Dimethylallyl diphosphate (R01123, EC 5.3.3.2). Catalysed by isopentenyl-diphosphate Delta-isomerase: EO087_12945.

Trehalose biosynthesis, D-glucose-1P => trehalose (module M00565, partly present)
(1) D-Glucose 1-phosphate <=> ADP-glucose. Reaction R00948. No gene is listed for this step.
(2) ADP-glucose <=> Amylose. ADP-glucose + Amylose <=> ADP + Amylose (R02421, EC 2.4.1.21). Catalysed by starch synthase: glgA (EO087_01340).
(3) Amylose <=> Starch (R02110, EC 2.4.1.18). Catalysed by 1,4-alpha-glucan branching enzyme: glgB (EO087_01335).
(4) Starch <=> Maltodextrin. Starch + n H2O <=> (n+1) Maltodextrin (R11261, EC 3.2.1.68). Catalysed by isoamylase: glgX (EO087_01310).
(5) Maltodextrin <=> 1-alpha-D-[(1->4)-alpha-D-Glucosyl](n-1)-alpha-D-glucopyranoside (R01824, EC 5.4.99.15). Catalysed by (1->4)-alpha-D-glucan 1-alpha-D-glucosylmutase: treY (EO087_01320).
(6) 1-alpha-D-[(1->4)-alpha-D-Glucosyl](n-1)-alpha-D-glucopyranoside <=> alpha,alpha-Trehalose. 1-alpha-D-[(1->4)-alpha-D-Glucosyl](n-1)-alpha-D-glucopyranoside + H2O <=> alpha,alpha-Trehalose + Maltodextrin (R11256, EC 3.2.1.141). Catalysed by maltooligosyltrehalose trehalohydrolase: treZ (EO087_01330).

Glyoxylate cycle (module M00012, partly present)
(1) Acetyl-CoA + Oxaloacetate <=> Citrate. Citrate + CoA <=> Acetyl-CoA + H2O + Oxaloacetate (R00351, EC 2.3.3.1, 2.3.3.5). Catalysed by citrate synthase: EO087_10515; 2-methylcitrate synthase: EO087_01385.
(2) Citrate <=> cis-Aconitate. Citrate <=> cis-Aconitate + H2O (R01325, EC 4.2.1.3). Catalysed by aconitate hydratase 2 / 2-methylisocitrate dehydratase: EO087_06025; aconitate hydratase A / 2-methylisocitrate dehydratase: acnA (EO087_06030).
(3) cis-Aconitate <=> Isocitrate. Isocitrate <=> cis-Aconitate + H2O (R01900, EC 4.2.1.3). Catalysed by aconitate hydratase 2 / 2-methylisocitrate dehydratase: EO087_06025; aconitate hydratase A / 2-methylisocitrate dehydratase: acnA.
(4) Isocitrate <=> Glyoxylate. Reaction R00479. No gene is listed for this step.
(5) Acetyl-CoA + Glyoxylate => (S)-Malate. Reaction R00472 or R00473 then R10612. No gene is listed for this step.
(6) (S)-Malate <=> Oxaloacetate. (S)-Malate + NAD+ <=> Oxaloacetate + NADH + H+ (R00342, EC 1.1.1.37). Catalysed by malate dehydrogenase: EO087_04975.

Pantothenate biosynthesis, valine/L-aspartate => pantothenate (module M00119, partly present)
(1) L-Valine <=> 3-Methyl-2-oxobutanoic acid. L-Valine + 2-Oxoglutarate <=> 3-Methyl-2-oxobutanoic acid + L-Glutamate (R01214, EC 2.6.1.42). Catalysed by branched-chain amino acid aminotransferase: EO087_14195.
(2) 3-Methyl-2-oxobutanoic acid <=> 2-Dehydropantoate. 5,10-Methylenetetrahydrofolate + 3-Methyl-2-oxobutanoic acid + H2O <=> Tetrahydrofolate + 2-Dehydropantoate (R01226, EC 2.1.2.11). Catalysed by 3-methyl-2-oxobutanoate hydroxymethyltransferase: panB (EO087_02335).
(3) 2-Dehydropantoate <=> (R)-Pantoate. Reaction R02472. No gene is listed for this step.
(4) New starting compound: L-Aspartate <=> beta-Alanine. L-Aspartate <=> beta-Alanine + CO2 (R00489, EC 4.1.1.11). Catalysed by aspartate 1-decarboxylase: EO087_02345.
(5) (R)-Pantoate + beta-Alanine <=> Pantothenate. ATP + (R)-Pantoate + beta-Alanine <=> AMP + Diphosphate + Pantothenate (R02473, EC 6.3.2.1). Catalysed by pantoate--beta-alanine ligase: EO087_02340.

Ornithine-ammonia cycle (module M00978, partly present)
(1) Ammonia <=> L-Glutamine. ATP + L-Glutamate + Ammonia <=> ADP + Orthophosphate + L-Glutamine (R00253, EC 6.3.1.2). Catalysed by glutamine synthetase: glnA (EO087_12045).
(2) L-Glutamine <=> Carbamoyl phosphate. 2 ATP + L-Glutamine + HCO3- + H2O <=> 2 ADP + Orthophosphate + L-Glutamate + Carbamoyl phosphate (R00575, EC 6.3.5.5). Catalysed by carbamoyl-phosphate synthase large subunit: carB (EO087_04445); carbamoyl-phosphate synthase small subunit: carA (EO087_04450).
(3) Carbamoyl phosphate <=> L-Citrulline. Reaction R01398. No gene is listed for this step.
(4) L-Citrulline <=> N-(L-Arginino)succinate. ATP + L-Citrulline + L-Aspartate <=> AMP + Diphosphate + N-(L-Arginino)succinate (R01954, EC 6.3.4.5). Catalysed by argininosuccinate synthase: EO087_06255.
(5) N-(L-Arginino)succinate <=> L-Arginine. N-(L-Arginino)succinate <=> Fumarate + L-Arginine (R01086, EC 4.3.2.1). Catalysed by argininosuccinate lyase: argH (EO087_06235).
(6) L-Arginine <=> CO2 + Ammonia. Reaction R13308. No gene is listed for this step.

Further reactions
trans,trans-Farnesyl diphosphate <=> Presqualene diphosphate. 2 trans,trans-Farnesyl diphosphate <=> Diphosphate + Presqualene diphosphate (R00702, EC 2.5.1.96). Catalysed by 4,4'-diapophytoene synthase: EO087_12875.
3-Oxo-OPC8-CoA <=> OPC6-CoA. OPC6-CoA + Acetyl-CoA <=> CoA + 3-Oxo-OPC8-CoA (R07891, EC 2.3.1.16). Catalysed by acetyl-CoA acyltransferase: EO087_00900.
3-Oxo-OPC6-CoA <=> OPC4-CoA. OPC4-CoA + Acetyl-CoA <=> CoA + 3-Oxo-OPC6-CoA (R07895, EC 2.3.1.16). Catalysed by acetyl-CoA acyltransferase: EO087_00900.
3-Oxo-OPC4-CoA <=> (+)-7-Isojasmonic acid CoA. (+)-7-Isojasmonic acid CoA + Acetyl-CoA <=> CoA + 3-Oxo-OPC4-CoA (R07899, EC 2.3.1.16). Catalysed by acetyl-CoA acyltransferase: EO087_00900.
Geranylgeranyl diphosphate <=> Prephytoene diphosphate. 2 Geranylgeranyl diphosphate <=> Diphosphate + Prephytoene diphosphate (R02065, EC 2.5.1.32). Catalysed by 15-cis-phytoene synthase: EO087_08265.
Prephytoene diphosphate <=> 15-cis-Phytoene. Prephytoene diphosphate <=> Diphosphate + 15-cis-Phytoene (R04218, EC 2.5.1.32). Catalysed by 15-cis-phytoene synthase: EO087_08265.
(S)-3-Hydroxy-3-methylglutaryl-CoA <=> (R)-Mevalonate. (R)-Mevalonate + CoA + 2 NAD+ <=> (S)-3-Hydroxy-3-methylglutaryl-CoA + 2 NADH + 2 H+ (R02081, EC 1.1.1.88). Catalysed by hydroxymethylglutaryl-CoA reductase: EO087_12940.
1,4-Dihydroxy-2-naphthoyl-CoA <=> 1,4-Dihydroxy-2-naphthoate. 1,4-Dihydroxy-2-naphthoyl-CoA + H2O <=> 1,4-Dihydroxy-2-naphthoate + CoA (R07262, EC 3.1.2.28). Catalysed by 1,4-dihydroxy-2-naphthoyl-CoA hydrolase: EO087_09535.
Pyruvate <=> (S)-2-Acetolactate. (S)-2-Acetolactate + CO2 <=> 2 Pyruvate (R00226, EC 2.2.1.6). Catalysed by acetolactate synthase I/II/III large subunit: EO087_14695.
2-Oxobutanoate <=> (S)-2-Aceto-2-hydroxybutanoate. Pyruvate + 2-Oxobutanoate <=> (S)-2-Aceto-2-hydroxybutanoate + CO2 (R08648, EC 2.2.1.6). Catalysed by acetolactate synthase I/II/III large subunit: EO087_14695.
(S)-3-Methyl-2-oxopentanoic acid <=> L-Isoleucine. L-Isoleucine + 2-Oxoglutarate <=> (S)-3-Methyl-2-oxopentanoic acid + L-Glutamate (R02199, EC 2.6.1.42). Catalysed by branched-chain amino acid aminotransferase: EO087_14195.
Glycine <=> L-Serine. 5,10-Methylenetetrahydrofolate + Glycine + H2O <=> Tetrahydrofolate + L-Serine (R00945, EC 2.1.2.1). Catalysed by glycine hydroxymethyltransferase: EO087_07440.
D-Glycerate <=> 3-Phospho-D-glycerate. ATP + D-Glycerate <=> ADP + 3-Phospho-D-glycerate (R01514, EC 2.7.1.31). Catalysed by D-glycerate 3-kinase: EO087_15735.
Glycine <=> Ammonia. Glycine + Tetrahydrofolate + NAD+ <=> 5,10-Methylenetetrahydrofolate + Ammonia + CO2 + NADH + H+ (R01221, EC 1.4.1.27). Catalysed by glycine cleavage system P protein (glycine dehydrogenase): gcvP (EO087_01555); dihydrolipoyl dehydrogenase: lpdA (EO087_07465), lpdA (EO087_12720); glycine cleavage system T protein (aminomethyltransferase): gcvT (EO087_08665); glycine cleavage system H protein: gcvH (EO087_08660).
Demethylmenaquinol <=> Menaquinol. Demethylmenaquinol + S-Adenosyl-L-methionine <=> Menaquinol + S-Adenosyl-L-homocysteine (R09736, EC 2.1.1.163). Catalysed by demethylmenaquinone methyltransferase / 2-methoxy-6-polyprenyl-1,4-benzoquinol methylase: ubiE.
D-Fructose 6-phosphate <=> D-Mannose 6-phosphate. D-Mannose 6-phosphate <=> D-Fructose 6-phosphate (R00772, EC 5.3.1.8). Catalysed by mannose-1-phosphate guanylyltransferase / mannose-6-phosphate isomerase: EO087_13800.
D-Mannose 6-phosphate <=> D-Mannose 1-phosphate (R01818, EC 5.4.2.8). Catalysed by phosphomannomutase / phosphoglucomutase: EO087_12315, EO087_14120.
D-Mannose 1-phosphate <=> GDP-mannose. GTP + D-Mannose 1-phosphate <=> Diphosphate + GDP-mannose (R00885, EC 2.7.7.13). Catalysed by mannose-1-phosphate guanylyltransferase / mannose-6-phosphate isomerase: EO087_13800.
D-Glyceraldehyde 3-phosphate + Pyruvate <=> 1-Deoxy-D-xylulose 5-phosphate. Pyruvate + D-Glyceraldehyde 3-phosphate <=> 1-Deoxy-D-xylulose 5-phosphate + CO2 (R05636, EC 2.2.1.7). Catalysed by 1-deoxy-D-xylulose-5-phosphate synthase: dxs (EO087_04585).
Tetracycline <=> Chlortetracycline. Tetracycline + FADH2 + Cl- + Oxygen + H+ <=> Chlortetracycline + FAD + 2 H2O (R11478, EC 1.14.19.49). Catalysed by tetracycline 7-halogenase / FADH2 O2-dependent halogenase: EO087_02530.
Uroporphyrinogen III <=> Precorrin 2. 2 S-Adenosyl-L-methionine + Uroporphyrinogen III <=> 2 S-Adenosyl-L-homocysteine + Precorrin 2 (R03194, EC 2.1.1.107). Catalysed by uroporphyrin-III C-methyltransferase: EO087_09510.
Anthraniloyl-CoA <=> 2-Methylquinolin-4-ol. Anthraniloyl-CoA + 2 Malonyl-CoA <=> 2-Methylquinolin-4-ol + 3 CO2 + 3 CoA (R12049, EC 2.3.1.-). Catalysed by acyl carrier protein: EO087_05425, EO087_07695, EO087_10950.
Indoleglycerol phosphate <=> Indole. Indoleglycerol phosphate <=> Indole + D-Glyceraldehyde 3-phosphate (R02340, EC 4.2.1.20). Catalysed by tryptophan synthase alpha chain: EO087_05235; tryptophan synthase beta chain: trpB.
L-Methionine <=> S-Adenosyl-L-methionine. Orthophosphate + Diphosphate + S-Adenosyl-L-methionine <=> ATP + L-Methionine + H2O (R00177, EC 2.5.1.6). Catalysed by S-adenosylmethionine synthetase: EO087_13765.
Monodechloroaminopyrrolnitrin <=> Aminopyrrolnitrin. Monodechloroaminopyrrolnitrin + FADH2 + Cl- + Oxygen + H+ <=> Aminopyrrolnitrin + FAD + 2 H2O (R11106, EC 1.14.19.-). Catalysed by tetracycline 7-halogenase / FADH2 O2-dependent halogenase: EO087_02530.
Prephenate <=> L-Arogenate. Oxaloacetate + L-Arogenate <=> L-Aspartate + Prephenate (R01731, EC 2.6.1.57). Catalysed by aromatic-amino-acid transaminase: EO087_11165.
L-Arogenate <=> L-Phenylalanine. L-Arogenate <=> L-Phenylalanine + H2O + CO2 (R00691, EC 4.2.1.51). Catalysed by chorismate mutase / prephenate dehydratase: pheA.
O-Acetyl-L-serine + Hydrogen sulfide <=> L-Cysteine. O-Acetyl-L-serine + Hydrogen sulfide <=> L-Cysteine + Acetate (R00897, EC 2.5.1.47). Catalysed by cysteine synthase: cysK (EO087_07360).
Presqualene diphosphate <=> 4,4'-Diapophytoene. Presqualene diphosphate <=> 4,4'-Diapophytoene + Diphosphate (R09793, EC 2.5.1.96). Catalysed by 4,4'-diapophytoene synthase: EO087_12875.
L-Glutamate + L-Cysteine => gamma-L-Glutamyl-L-cysteine. ATP + L-Glutamate + L-Cysteine <=> ADP + Orthophosphate + gamma-L-Glutamyl-L-cysteine (R00894, EC 6.3.2.2). Catalysed by glutamate---cysteine ligase: EO087_10630.
L-Histidine => Hercynine. L-Histidine + 3 S-Adenosyl-L-methionine + H+ <=> Hercynine + 3 S-Adenosyl-L-homocysteine (R01169, EC 2.1.1.44). Catalysed by L-histidine Nalpha-methyltransferase: egtD (EO087_03305).
trans,trans-Farnesyl diphosphate <=> di-trans,poly-cis-Undecaprenyl diphosphate. trans,trans-Farnesyl diphosphate + 8 Isopentenyl diphosphate <=> di-trans,poly-cis-Undecaprenyl diphosphate + 8 Diphosphate (R06447, EC 2.5.1.31). Catalysed by undecaprenyl diphosphate synthase: uppS (EO087_05515).
trans,trans-Farnesyl diphosphate <=> all-trans-Octaprenyl diphosphate. trans,trans-Farnesyl diphosphate + 5 Isopentenyl diphosphate <=> all-trans-Octaprenyl diphosphate + 5 Diphosphate (R09248, EC 2.5.1.90). Catalysed by octaprenyl-diphosphate synthase: EO087_08785.
Acyl-carrier protein + Malonyl-CoA <=> Malonyl-[acyl-carrier protein]. Malonyl-CoA + Acyl-carrier protein <=> CoA + Malonyl-[acyl-carrier protein] (R01626, EC 2.3.1.39). Catalysed by [acyl-carrier-protein] S-malonyltransferase: fabD (EO087_07705).
Acetyl-CoA <=> Malonyl-CoA. ATP + Acetyl-CoA + HCO3- <=> ADP + Orthophosphate + Malonyl-CoA (R00742, EC 6.4.1.2). Catalysed by acetyl-CoA carboxylase, biotin carboxylase subunit: accC (EO087_09410); acetyl-CoA carboxylase carboxyl transferase subunit alpha: EO087_05655; acetyl-CoA carboxylase carboxyl transferase subunit beta: EO087_05230; acetyl-CoA carboxylase biotin carboxyl carrier protein: EO087_09400.
Acetate <=> Acetyl-CoA. ATP + Acetate + CoA <=> AMP + Diphosphate + Acetyl-CoA (R00235, EC 6.2.1.1). Catalysed by acetyl-CoA synthetase: acs (EO087_11705).
Propanoyl-CoA + Acetyl-CoA <=> 2-Methylacetoacetyl-CoA. Propanoyl-CoA + Acetyl-CoA <=> CoA + 2-Methylacetoacetyl-CoA (R00927, EC 2.3.1.16). Catalysed by acetyl-CoA acyltransferase: EO087_00900.
cis-beta-D-Glucosyl-2-hydroxycinnamate <=> cis-2-Hydroxycinnamate. cis-beta-D-Glucosyl-2-hydroxycinnamate + H2O <=> cis-2-Hydroxycinnamate + D-Glucose (R04998, EC 3.2.1.21). Catalysed by beta-glucosidase: EO087_07340.
Malonyl-CoA <=> Dodecanoyl-[acyl-carrier protein]. Malonyl-CoA + Acetyl-CoA <=> Dodecanoyl-[acyl-carrier protein] (R11671). Catalysed by 3-oxoacyl-[acyl-carrier protein] reductase: fabG (EO087_07700), EO087_08390, EO087_14975, EO087_15655; [acyl-carrier-protein] S-malonyltransferase: fabD.
L-Aspartate <=> Oxaloacetate. L-Aspartate + 2-Oxoglutarate <=> Oxaloacetate + L-Glutamate (R00355, EC 2.6.1.1). Catalysed by aspartate aminotransferase: EO087_04980.
Pyruvate <=> Phosphoenolpyruvate. ATP + Pyruvate + H2O <=> AMP + Phosphoenolpyruvate + Orthophosphate (R00199, EC 2.7.9.2). Catalysed by pyruvate, water dikinase: EO087_06615.
Pyruvate <=> Phosphoenolpyruvate. ATP + Pyruvate <=> ADP + Phosphoenolpyruvate (R00200, EC 2.7.1.40). Catalysed by pyruvate kinase: pyk (EO087_06420).
